lane122s000520_bin.1.p (franciscozorrilla/soil_auxo): Aromatic Acid Breakdown
Organism: an organism or community that the file does not name
4 reactions and 4 genes.
The model file names no subsystems; reactions are grouped by the subsystem or pathway that their identifiers have in BiGG, VMH, KEGG or MetaCyc, so a group may be only a fragment of its pathway.

1. HPA permease
   3 Hydroxyphenylacetic acid C8H8O3 [periplasm] + H+ [periplasm] => 3 Hydroxyphenylacetic acid C8H8O3 [cytosol] + H+ [cytosol]
   Genes: NODE_50_length_33727_cov_31_242229_7
   MetaNetX MNXR94898

2. HPA monooxygenase, EC 1.14.13.3, 1.14.14.9
   3 Hydroxyphenylacetic acid C8H8O3 + H+ + Nicotinamide adenine dinucleotide - reduced + O2 => 3-4-Dihydroxyphenylacetate + H2O + Nicotinamide adenine dinucleotide  (cytosol)
   Genes: NODE_16_length_105790_cov_27_143199_104 or NODE_3_length_207985_cov_35_192022_162
   KEGG R03299; MetaNetX MNXR94899

3. Aldehyde dehydrogenase  4 hydroxyphenylacetaldehyde  NAD, EC 1.2.1.53
   4-Hydroxyphenylacetaldehyde + H2O + Nicotinamide adenine dinucleotide <=> 4-Hydroxyphenylacetate + 2 H+ + Nicotinamide adenine dinucleotide - reduced  (cytosol)
   MetaNetX MNXR95004

4. OPET decarboxylase
   5-Carboxy-2-oxohept-3-enedioate + H+ => 2-Hydroxyhepta-2-4-dienedioate + CO2  (cytosol)
   Genes: NODE_18_length_100031_cov_26_135392_5
   MetaNetX MNXR142617